# Cardiolipin Biosynthesis CL(10:0/i-12:0/i-15:0/i-22:0) (SMP0180529)

Organism: Homo sapiens
Category: Metabolic

## Description
Cardiolipin (CL) is an important component of the inner mitochondrial membrane where it constitutes about 20% of the total lipid composition. It is essential for the optimal function of numerous enzymes that are involved in mitochondrial energy metabolism (Wikipedia). Cardiolipin biosynthesis occurs mainly in the mitochondria, but there also exists an alternative synthesis route for CDP-diacylglycerol that takes place in the endoplasmic reticulum. This second route may supplement this pathway. All membrane-localized enzymes are coloured dark green in the image. First, dihydroxyacetone phosphate (or glycerone phosphate) from glycolysis is used by the cytosolic enzyme glycerol-3-phosphate dehydrogenase [NAD(+)] to synthesize sn-glycerol 3-phosphate. Second, the mitochondrial outer membrane enzyme glycerol-3-phosphate acyltransferase esterifies an acyl-group to the sn-1 position of sn-glycerol 3-phosphate to form 1-acyl-sn-glycerol 3-phosphate (lysophosphatidic acid or LPA). Third, the enzyme 1-acyl-sn-glycerol-3-phosphate acyltransferase converts LPA into phosphatidic acid (PA or 1,2-diacyl-sn-glycerol 3-phosphate) by esterifying an acyl-group to the sn-2 position of the glycerol backbone. PA is then transferred to the inner mitochondrial membrane to continue cardiolipin synthesis. Fourth, magnesium-dependent phosphatidate cytidylyltransferase catalyzes the conversion of PA into CDP-diacylglycerol. Fifth, CDP-diacylglycerol--glycerol-3-phosphate 3-phosphatidyltransferase synthesizes phosphatidylglycerophosphate (PGP). Sixth, phosphatidylglycerophosphatase and protein-tyrosine phosphatase dephosphorylates PGP to form phosphatidylglycerol (PG). Last, cardiolipin synthase catalyzes the synthesis of cardiolipin by transferring a phosphatidyl group from a second CDP-diacylglycerol to PG. It requires a divalent metal cation cofactor.

## Proteins
Glycerol-3-phosphate dehydrogenase [NAD(+)], cytoplasmic (GPD1, P21695); 1-Acyl-sn-glycerol-3-phosphate acyltransferase epsilon (AGPAT5, Q9NUQ2); Phosphatidate cytidylyltransferase 2 (CDS2, O95674); CDP-diacylglycerol--glycerol-3-phosphate 3-phosphatidyltransferase, mitochondrial (PGS1, Q32NB8); Phosphatidylglycerophosphatase and protein-tyrosine phosphatase 1 (PTPMT1, Q8WUK0); Cardiolipin synthase (CRLS1, Q9UJA2); Glycerol-3-phosphate acyltransferase

## Genes in the diagram
GPAM

## Metabolites
CDP-DG(i-15:0/i-22:0); Coenzyme A; Cytidine monophosphate; Cytidine triphosphate; Decanoyl-CoA; Dihydroxyacetone phosphate; Glycerol 3-phosphate; Hydrogen Ion; Isododecanoyl-CoA; LysoPA(10:0/0:0); NAD; NADH; PA(10:0/i-12:0); PG(16:0/16:0); Phosphate; Pyrophosphate; Water

## Reactions among these elements
1. Dihydroxyacetone phosphate + NADH => Glycerol 3-phosphate + NAD; catalysed by Glycerol-3-phosphate dehydrogenase [NAD(+)], cytoplasmic (GPD1)
2. Decanoyl-CoA + Glycerol 3-phosphate => Coenzyme A + LysoPA(10:0/0:0); catalysed by Glycerol-3-phosphate acyltransferase (GPAM), glycerol-3-phosphate acyltransferase
3. LysoPA(10:0/0:0) + Isododecanoyl-CoA => Coenzyme A + PA(10:0/i-12:0); catalysed by 1-Acyl-sn-glycerol-3-phosphate acyltransferase epsilon

## References
PMID 16678169, PMID 21173190, PMID 22409430, PMID 16460752, PMID 24549054, PMID 7772607, PMID 14702039, PMID 17974005